# Cardiolipin Biosynthesis CL(18:4(6Z,9Z,12Z,15Z)/18:0/20:5(5Z,8Z,11Z,14Z,17Z)/16:1(9Z)) (SMP0660159)

Organism: Rattus norvegicus
Category: Metabolite Pathway / Metabolic
Propagated by homology from SM

## Description
Cardiolipin (CL) is an important component of the inner mitochondrial membrane where it constitutes about 20% of the total lipid composition. It is essential for the optimal function of numerous enzymes that are involved in mitochondrial energy metabolism (Wikipedia). Cardiolipin biosynthesis occurs mainly in the mitochondria, but there also exists an alternative synthesis route for CDP-diacylglycerol that takes place in the endoplasmic reticulum. This second route may supplement this pathway. All membrane-localized enzymes are coloured dark green in the image. First, dihydroxyacetone phosphate (or glycerone phosphate) from glycolysis is used by the cytosolic enzyme glycerol-3-phosphate dehydrogenase [NAD(+)] to synthesize sn-glycerol 3-phosphate. Second, the mitochondrial outer membrane enzyme glycerol-3-phosphate acyltransferase esterifies an acyl-group to the sn-1 position of sn-glycerol 3-phosphate to form 1-acyl-sn-glycerol 3-phosphate (lysophosphatidic acid or LPA). Third, the enzyme 1-acyl-sn-glycerol-3-phosphate acyltransferase converts LPA into phosphatidic acid (PA or 1,2-diacyl-sn-glycerol 3-phosphate) by esterifying an acyl-group to the sn-2 position of the glycerol backbone. PA is then transferred to the inner mitochondrial membrane to continue cardiolipin synthesis. Fourth, magnesium-dependent phosphatidate cytidylyltransferase catalyzes the conversion of PA into CDP-diacylglycerol. Fifth, CDP-diacylglycerol--glycerol-3-phosphate 3-phosphatidyltransferase synthesizes phosphatidylglycerophosphate (PGP). Sixth, phosphatidylglycerophosphatase and protein-tyrosine phosphatase dephosphorylates PGP to form phosphatidylglycerol (PG). Last, cardiolipin synthase catalyzes the synthesis of cardiolipin by transferring a phosphatidyl group from a second CDP-diacylglycerol to PG. It requires a divalent metal cation cofactor.

## References
PMID 15057822, PMID 22673903, PMID 15489334, PMID 15632090